One subsystem of Parabacteroides_sp__ASF519_SEED_model (gregmedlock/bagm), a genome-scale metabolic model of Parabacteroides sp. ASF519: 4 reactions and 7 genes.
The model file names no subsystems; reactions are grouped by the subsystem or pathway that their identifiers have in BiGG, VMH, KEGG or MetaCyc, so a group may be only a fragment of its pathway.

1. D arabino hex 3 ulose 6 phosphate isomerase, EC 5.3.1.27
   D-arabino-6-Phospho-hex-3-ulose ⇌ D-fructose-6-phosphate  (cytosol_0)
   Genes: fig|1235803.3.peg.5470

2. ATP:D-fructose-6-phosphate 1-phosphotransferase, EC 2.7.1.11
   ATP + D-fructose-6-phosphate ⇌ ADP + H+ + D-fructose-1,6-bisphosphate  (cytosol_0)
   Genes: fig|1235803.3.peg.3053 or fig|1235803.3.peg.2151

3. D-Fructose-1,6-bisphosphate 1-phosphohydrolase, EC 3.1.3.11
   H2O + D-fructose-1,6-bisphosphate → Phosphate + D-fructose-6-phosphate  (cytosol_0)
   Genes: fig|1235803.3.peg.2978 or fig|1235803.3.peg.4618

4. D fructose 1 6 bisphosphate D glyceraldehyde 3 phosphate lyase glycerone phosphate forming, EC 4.1.2.13
   D-fructose-1,6-bisphosphate ⇌ Glycerone-phosphate + Glyceraldehyde3-phosphate  (cytosol_0)
   Genes: fig|1235803.3.peg.3629 or fig|1235803.3.peg.311

Subsystem: Methane metabolism